Lipoic acid metabolism in Chroococcidiopsis thermalis PCC 7203
Subsystem of Path2Models BMID000000142554, a genome-scale metabolic model of Chroococcidiopsis thermalis PCC 7203. It holds 6 reactions and 4 genes.
The model assigns no subsystems; reactions are grouped by the KEGG pathway of their KEGG reaction, so a group may be only a fragment of its pathway. Arrows are two-way because the pipeline did not curate directions.

1. R07771, EC 2.7.7.63
   AMP + a [lipoyl-carrier protein] N6-lipoyl-L-lysine <-> lipoyl-AMP(1-) + apoprotein  (intracellular)
   Genes: Chro_4728
   KEGG R07771

2. ATP:lipoate adenylyltransferase, EC 2.7.7.63
   H(+) + lipoate + ATP <-> diphosphate(3-) + lipoyl-AMP(1-)  (intracellular)
   Genes: Chro_4728
   KEGG R07770

3. lipoyl-[acp]:protein N6-lipoyltransferase, EC 2.3.1.181
   holo-[acyl-carrier protein] + a [lipoyl-carrier protein] N6-lipoyl-L-lysine <-> Lipoyl-[acp] + apoprotein  (intracellular)
   Genes: Chro_2608
   KEGG R07769

4. octanoyl-[acp]:sulfur sulfurtransferase, EC 2.8.1.8
   2 5'-deoxyadenosine + 2 L-methionine zwitterion + Lipoyl-[acp] <-> 2 S-adenosyl-L-methionine + 2 a sulfur acceptor + octanoyl-[acyl-carrier protein]  (intracellular)
   Genes: Chro_0310 or Chro_0653
   KEGG R07768

5. protein N6-(octanoyl)lysine:sulfur sulfurtransferase, EC 2.8.1.8
   2 5'-deoxyadenosine + 2 L-methionine zwitterion + a [lipoyl-carrier protein] N6-lipoyl-L-lysine <-> 2 S-adenosyl-L-methionine + Protein N6-(octanoyl)lysine + 2 a sulfur acceptor  (intracellular)
   Genes: Chro_0310 or Chro_0653
   KEGG R07767

6. octanoyl-[acp]:protein N6-octanoyltransferase, EC 2.3.1.181
   apoprotein + octanoyl-[acyl-carrier protein] <-> Protein N6-(octanoyl)lysine + holo-[acyl-carrier protein]  (intracellular)
   Genes: Chro_2608
   KEGG R07766

Genes: Chro_0310, Chro_0653, Chro_2608, Chro_4728